# Fatty acid metabolism - Pseudomonas fuscovaginae
KEGG pathway pfuv01212
Organism: Pseudomonas fuscovaginae (Prokaryotes > Bacteria > other Gammaproteobacteria > Pseudomonas)
Genes are placed on KEGG's reference pathway by orthology. The organism may not use every step.
Only part of this genome's gene assignments is listed here.
Class: Pathway map

beta-Oxidation (module M00087, complete in this genome):
(1) Palmitoyl-CoA => trans-Hexadec-2-enoyl-CoA. Palmitoyl-CoA + FAD <=> trans-Hexadec-2-enoyl-CoA + FADH2 (R01279, EC 1.3.99.-). Catalysed by acyl-CoA dehydrogenase: NLK61_28065.
(2) trans-Hexadec-2-enoyl-CoA <=> (S)-3-Hydroxyhexadecanoyl-CoA. (S)-3-Hydroxyhexadecanoyl-CoA <=> trans-Hexadec-2-enoyl-CoA + H2O (R04738, EC 4.2.1.17). Catalysed by 3-hydroxyacyl-CoA dehydrogenase / enoyl-CoA hydratase / 3-hydroxybutyryl-CoA epimerase / enoyl-CoA isomerase: fadB (NLK61_22840).
(3) (S)-3-Hydroxyhexadecanoyl-CoA <=> 3-Oxopalmitoyl-CoA. (S)-3-Hydroxyhexadecanoyl-CoA + NAD+ <=> 3-Oxopalmitoyl-CoA + NADH + H+ (R04737, EC 1.1.1.35). Catalysed by 3-hydroxyacyl-CoA dehydrogenase / enoyl-CoA hydratase / 3-hydroxybutyryl-CoA epimerase / enoyl-CoA isomerase: fadB.
(4) 3-Oxopalmitoyl-CoA <=> Tetradecanoyl-CoA + Acetyl-CoA. Reaction R03991.
(5) Tetradecanoyl-CoA => trans-Tetradec-2-enoyl-CoA. Tetradecanoyl-CoA + FAD <=> trans-Tetradec-2-enoyl-CoA + FADH2 (R03990, EC 1.3.99.-). Catalysed by acyl-CoA dehydrogenase: NLK61_28065.
(6) trans-Tetradec-2-enoyl-CoA <=> (S)-3-Hydroxytetradecanoyl-CoA. (S)-3-Hydroxytetradecanoyl-CoA <=> trans-Tetradec-2-enoyl-CoA + H2O (R04740, EC 4.2.1.17). Catalysed by 3-hydroxyacyl-CoA dehydrogenase / enoyl-CoA hydratase / 3-hydroxybutyryl-CoA epimerase / enoyl-CoA isomerase: fadB.
(7) (S)-3-Hydroxytetradecanoyl-CoA <=> 3-Oxotetradecanoyl-CoA. (S)-3-Hydroxytetradecanoyl-CoA + NAD+ <=> 3-Oxotetradecanoyl-CoA + NADH (R04739, EC 1.1.1.35). Catalysed by 3-hydroxyacyl-CoA dehydrogenase / enoyl-CoA hydratase / 3-hydroxybutyryl-CoA epimerase / enoyl-CoA isomerase: fadB.
(8) 3-Oxotetradecanoyl-CoA <=> Lauroyl-CoA + Acetyl-CoA. Reaction R03858.
(9) Lauroyl-CoA => 2-trans-Dodecenoyl-CoA. Lauroyl-CoA + FAD <=> 2-trans-Dodecenoyl-CoA + FADH2 (R03857, EC 1.3.99.-). Catalysed by acyl-CoA dehydrogenase: NLK61_28065.
(10) 2-trans-Dodecenoyl-CoA <=> (S)-3-Hydroxydodecanoyl-CoA. (S)-3-Hydroxydodecanoyl-CoA <=> 2-trans-Dodecenoyl-CoA + H2O (R04170, EC 4.2.1.17). Catalysed by 3-hydroxyacyl-CoA dehydrogenase / enoyl-CoA hydratase / 3-hydroxybutyryl-CoA epimerase / enoyl-CoA isomerase: fadB.
(11) (S)-3-Hydroxydodecanoyl-CoA <=> 3-Oxododecanoyl-CoA. (S)-3-Hydroxydodecanoyl-CoA + NAD+ <=> 3-Oxododecanoyl-CoA + NADH + H+ (R04741, EC 1.1.1.35). Catalysed by 3-hydroxyacyl-CoA dehydrogenase / enoyl-CoA hydratase / 3-hydroxybutyryl-CoA epimerase / enoyl-CoA isomerase: fadB.
(12) 3-Oxododecanoyl-CoA <=> Decanoyl-CoA + Acetyl-CoA. Reaction R04742.
(13) Decanoyl-CoA => trans-Dec-2-enoyl-CoA. Decanoyl-CoA + FAD <=> trans-Dec-2-enoyl-CoA + FADH2 (R04754, EC 1.3.99.-). Catalysed by acyl-CoA dehydrogenase: NLK61_28065.
(14) trans-Dec-2-enoyl-CoA <=> (S)-Hydroxydecanoyl-CoA. (S)-Hydroxydecanoyl-CoA <=> trans-Dec-2-enoyl-CoA + H2O (R04744, EC 4.2.1.17). Catalysed by 3-hydroxyacyl-CoA dehydrogenase / enoyl-CoA hydratase / 3-hydroxybutyryl-CoA epimerase / enoyl-CoA isomerase: fadB.
(15) (S)-Hydroxydecanoyl-CoA <=> 3-Oxodecanoyl-CoA. Reaction R04743.
(16) 3-Oxodecanoyl-CoA <=> Octanoyl-CoA + Acetyl-CoA. Reaction R03778.
(17) Octanoyl-CoA => trans-Oct-2-enoyl-CoA. Octanoyl-CoA + FAD <=> trans-Oct-2-enoyl-CoA + FADH2 (R03777, EC 1.3.99.-). Catalysed by acyl-CoA dehydrogenase: NLK61_28065.
(18) trans-Oct-2-enoyl-CoA <=> (S)-3-Hydroxyoctanoyl-CoA. (S)-3-Hydroxyoctanoyl-CoA <=> trans-Oct-2-enoyl-CoA + H2O (R04746, EC 4.2.1.17). Catalysed by 3-hydroxyacyl-CoA dehydrogenase / enoyl-CoA hydratase / 3-hydroxybutyryl-CoA epimerase / enoyl-CoA isomerase: fadB.
(19) (S)-3-Hydroxyoctanoyl-CoA <=> 3-Oxooctanoyl-CoA. (S)-3-Hydroxyoctanoyl-CoA + NAD+ <=> 3-Oxooctanoyl-CoA + NADH + H+ (R04745, EC 1.1.1.35). Catalysed by 3-hydroxyacyl-CoA dehydrogenase / enoyl-CoA hydratase / 3-hydroxybutyryl-CoA epimerase / enoyl-CoA isomerase: fadB.
(20) 3-Oxooctanoyl-CoA <=> Hexanoyl-CoA + Acetyl-CoA. Reaction R04747.
(21) Hexanoyl-CoA => trans-Hex-2-enoyl-CoA. Hexanoyl-CoA + FAD <=> trans-Hex-2-enoyl-CoA + FADH2 (R04751, EC 1.3.99.-). Catalysed by acyl-CoA dehydrogenase: NLK61_28065.
(22) trans-Hex-2-enoyl-CoA <=> (S)-Hydroxyhexanoyl-CoA. (S)-Hydroxyhexanoyl-CoA <=> trans-Hex-2-enoyl-CoA + H2O (R04749, EC 4.2.1.17). Catalysed by 3-hydroxyacyl-CoA dehydrogenase / enoyl-CoA hydratase / 3-hydroxybutyryl-CoA epimerase / enoyl-CoA isomerase: fadB.
(23) (S)-Hydroxyhexanoyl-CoA <=> 3-Oxohexanoyl-CoA. (S)-Hydroxyhexanoyl-CoA + NAD+ <=> 3-Oxohexanoyl-CoA + NADH + H+ (R04748, EC 1.1.1.35). Catalysed by 3-hydroxyacyl-CoA dehydrogenase / enoyl-CoA hydratase / 3-hydroxybutyryl-CoA epimerase / enoyl-CoA isomerase: fadB.
(24) 3-Oxohexanoyl-CoA <=> Butanoyl-CoA + Acetyl-CoA. Acetyl-CoA + Butanoyl-CoA <=> CoA + 3-Oxohexanoyl-CoA (R01177, EC 2.3.1.9). Catalysed by acetyl-CoA C-acetyltransferase: NLK61_28050.
(25) Butanoyl-CoA <=> Crotonoyl-CoA. Butanoyl-CoA + FAD <=> FADH2 + Crotonoyl-CoA (R01175, EC 1.3.99.-). Catalysed by acyl-CoA dehydrogenase: NLK61_28065.
(26) Crotonoyl-CoA <=> (S)-3-Hydroxybutanoyl-CoA. (S)-3-Hydroxybutanoyl-CoA <=> Crotonoyl-CoA + H2O (R03026, EC 4.2.1.17). Catalysed by 3-hydroxyacyl-CoA dehydrogenase / enoyl-CoA hydratase / 3-hydroxybutyryl-CoA epimerase / enoyl-CoA isomerase: fadB.
(27) (S)-3-Hydroxybutanoyl-CoA <=> Acetoacetyl-CoA. (S)-3-Hydroxybutanoyl-CoA + NAD+ <=> Acetoacetyl-CoA + NADH + H+ (R01975, EC 1.1.1.35). Catalysed by 3-hydroxyacyl-CoA dehydrogenase / enoyl-CoA hydratase / 3-hydroxybutyryl-CoA epimerase / enoyl-CoA isomerase: fadB.
(28) Acetoacetyl-CoA <=> Acetyl-CoA. 2 Acetyl-CoA <=> CoA + Acetoacetyl-CoA (R00238, EC 2.3.1.9). Catalysed by acetyl-CoA C-acetyltransferase: NLK61_28050.

Fatty acid biosynthesis, elongation (module M00083, complete in this genome):
(1) Acetyl-[acyl-carrier protein] + Malonyl-[acyl-carrier protein] => Acetoacetyl-[acp]. Reaction R04355.
(2) Acetoacetyl-[acp] => (3R)-3-Hydroxybutanoyl-[acyl-carrier protein]. (3R)-3-Hydroxybutanoyl-[acyl-carrier protein] + NADP+ <=> Acetoacetyl-[acp] + NADPH + H+ (R04533, EC 1.1.1.100). Catalysed by 3-oxoacyl-[acyl-carrier protein] reductase: NLK61_11145.
(3) (3R)-3-Hydroxybutanoyl-[acyl-carrier protein] => But-2-enoyl-[acyl-carrier protein]. (3R)-3-Hydroxybutanoyl-[acyl-carrier protein] <=> But-2-enoyl-[acyl-carrier protein] + H2O (R04428, EC 4.2.1.59). Catalysed by 3-hydroxyacyl-[acyl-carrier protein] dehydratase / trans-2-decenoyl-[acyl-carrier protein] isomerase: fabA (NLK61_05935); 3-hydroxyacyl-[acyl-carrier-protein] dehydratase: fabZ (NLK61_07260).
(4) But-2-enoyl-[acyl-carrier protein] => Butyryl-[acp]. Butyryl-[acp] + NAD+ <=> But-2-enoyl-[acyl-carrier protein] + NADH + H+ (R04429, EC 1.3.1.9). Catalysed by enoyl-[acyl-carrier protein] reductase / trans-2-enoyl-CoA reductase (NAD+): fabV (NLK61_01870).
(5) Butyryl-[acp] + Malonyl-[acyl-carrier protein] => 3-Oxohexanoyl-[acp]. Reaction R04952.
(6) 3-Oxohexanoyl-[acp] => (3R)-3-Hydroxyhexanoyl-[acyl-carrier protein]. (3R)-3-Hydroxyhexanoyl-[acyl-carrier protein] + NADP+ <=> 3-Oxohexanoyl-[acp] + NADPH + H+ (R04953, EC 1.1.1.100). Catalysed by 3-oxoacyl-[acyl-carrier protein] reductase: NLK61_11145.
(7) (3R)-3-Hydroxyhexanoyl-[acyl-carrier protein] => trans-Hex-2-enoyl-[acp]. (3R)-3-Hydroxyhexanoyl-[acyl-carrier protein] <=> trans-Hex-2-enoyl-[acp] + H2O (R04954, EC 4.2.1.59). Catalysed by 3-hydroxyacyl-[acyl-carrier protein] dehydratase / trans-2-decenoyl-[acyl-carrier protein] isomerase: fabA; 3-hydroxyacyl-[acyl-carrier-protein] dehydratase: fabZ.
(8) trans-Hex-2-enoyl-[acp] => Hexanoyl-[acp]. Hexanoyl-[acp] + NAD+ <=> trans-Hex-2-enoyl-[acp] + NADH + H+ (R04955, EC 1.3.1.9). Catalysed by enoyl-[acyl-carrier protein] reductase / trans-2-enoyl-CoA reductase (NAD+): fabV.
(9) Hexanoyl-[acp] + Malonyl-[acyl-carrier protein] => 3-Oxooctanoyl-[acp]. Reaction R04957.
(10) 3-Oxooctanoyl-[acp] => (3R)-3-Hydroxyoctanoyl-[acyl-carrier protein]. (3R)-3-Hydroxyoctanoyl-[acyl-carrier protein] + NADP+ <=> 3-Oxooctanoyl-[acp] + NADPH + H+ (R04536, EC 1.1.1.100). Catalysed by 3-oxoacyl-[acyl-carrier protein] reductase: NLK61_11145.
(11) (3R)-3-Hydroxyoctanoyl-[acyl-carrier protein] => trans-Oct-2-enoyl-[acp]. (3R)-3-Hydroxyoctanoyl-[acyl-carrier protein] <=> trans-Oct-2-enoyl-[acp] + H2O (R04537, EC 4.2.1.59). Catalysed by 3-hydroxyacyl-[acyl-carrier protein] dehydratase / trans-2-decenoyl-[acyl-carrier protein] isomerase: fabA; 3-hydroxyacyl-[acyl-carrier-protein] dehydratase: fabZ.
(12) trans-Oct-2-enoyl-[acp] => Octanoyl-[acp]. Octanoyl-[acp] + NAD+ <=> trans-Oct-2-enoyl-[acp] + NADH + H+ (R04958, EC 1.3.1.9). Catalysed by enoyl-[acyl-carrier protein] reductase / trans-2-enoyl-CoA reductase (NAD+): fabV.
(13) Octanoyl-[acp] + Malonyl-[acyl-carrier protein] => 3-Oxodecanoyl-[acp]. Reaction R04960.
(14) 3-Oxodecanoyl-[acp] => (3R)-3-Hydroxydecanoyl-[acyl-carrier protein]. (3R)-3-Hydroxydecanoyl-[acyl-carrier protein] + NADP+ <=> 3-Oxodecanoyl-[acp] + NADPH (R04534, EC 1.1.1.100). Catalysed by 3-oxoacyl-[acyl-carrier protein] reductase: NLK61_11145.
(15) (3R)-3-Hydroxydecanoyl-[acyl-carrier protein] => trans-Dec-2-enoyl-[acp]. (3R)-3-Hydroxydecanoyl-[acyl-carrier protein] <=> trans-Dec-2-enoyl-[acp] + H2O (R04535, EC 4.2.1.59). Catalysed by 3-hydroxyacyl-[acyl-carrier protein] dehydratase / trans-2-decenoyl-[acyl-carrier protein] isomerase: fabA; 3-hydroxyacyl-[acyl-carrier-protein] dehydratase: fabZ.
(16) trans-Dec-2-enoyl-[acp] => Decanoyl-[acp]. Decanoyl-[acp] + NAD+ <=> trans-Dec-2-enoyl-[acp] + NADH + H+ (R04961, EC 1.3.1.9). Catalysed by enoyl-[acyl-carrier protein] reductase / trans-2-enoyl-CoA reductase (NAD+): fabV.
(17) Decanoyl-[acp] + Malonyl-[acyl-carrier protein] => 3-Oxododecanoyl-[acp]. Reaction R04963.
(18) 3-Oxododecanoyl-[acp] => (3R)-3-Hydroxydodecanoyl-[acyl-carrier protein]. (3R)-3-Hydroxydodecanoyl-[acyl-carrier protein] + NADP+ <=> 3-Oxododecanoyl-[acp] + NADPH + H+ (R04964, EC 1.1.1.100). Catalysed by 3-oxoacyl-[acyl-carrier protein] reductase: NLK61_11145.
(19) (3R)-3-Hydroxydodecanoyl-[acyl-carrier protein] => trans-Dodec-2-enoyl-[acp]. (3R)-3-Hydroxydodecanoyl-[acyl-carrier protein] <=> trans-Dodec-2-enoyl-[acp] + H2O (R04965, EC 4.2.1.59). Catalysed by 3-hydroxyacyl-[acyl-carrier protein] dehydratase / trans-2-decenoyl-[acyl-carrier protein] isomerase: fabA; 3-hydroxyacyl-[acyl-carrier-protein] dehydratase: fabZ.
(20) trans-Dodec-2-enoyl-[acp] => Dodecanoyl-[acyl-carrier protein]. Dodecanoyl-[acyl-carrier protein] + NAD+ <=> trans-Dodec-2-enoyl-[acp] + NADH + H+ (R04724, EC 1.3.1.9). Catalysed by enoyl-[acyl-carrier protein] reductase / trans-2-enoyl-CoA reductase (NAD+): fabV.
(21) Dodecanoyl-[acyl-carrier protein] + Malonyl-[acyl-carrier protein] => 3-Oxotetradecanoyl-[acp]. Reaction R04726.
(22) 3-Oxotetradecanoyl-[acp] => (3R)-3-Hydroxytetradecanoyl-[acyl-carrier protein]. (3R)-3-Hydroxytetradecanoyl-[acyl-carrier protein] + NADP+ <=> 3-Oxotetradecanoyl-[acp] + NADPH + H+ (R04566, EC 1.1.1.100). Catalysed by 3-oxoacyl-[acyl-carrier protein] reductase: NLK61_11145.
(23) (3R)-3-Hydroxytetradecanoyl-[acyl-carrier protein] => trans-Tetradec-2-enoyl-[acp]. (3R)-3-Hydroxytetradecanoyl-[acyl-carrier protein] <=> trans-Tetradec-2-enoyl-[acp] + H2O (R04568, EC 4.2.1.59). Catalysed by 3-hydroxyacyl-[acyl-carrier protein] dehydratase / trans-2-decenoyl-[acyl-carrier protein] isomerase: fabA; 3-hydroxyacyl-[acyl-carrier-protein] dehydratase: fabZ.
(24) trans-Tetradec-2-enoyl-[acp] => Tetradecanoyl-[acp]. Tetradecanoyl-[acp] + NAD+ <=> trans-Tetradec-2-enoyl-[acp] + NADH + H+ (R04966, EC 1.3.1.9). Catalysed by enoyl-[acyl-carrier protein] reductase / trans-2-enoyl-CoA reductase (NAD+): fabV.
(25) Tetradecanoyl-[acp] + Malonyl-[acyl-carrier protein] => 3-Oxohexadecanoyl-[acp]. Reaction R04968.
(26) 3-Oxohexadecanoyl-[acp] => (3R)-3-Hydroxypalmitoyl-[acyl-carrier protein]. (3R)-3-Hydroxypalmitoyl-[acyl-carrier protein] + NADP+ <=> 3-Oxohexadecanoyl-[acp] + NADPH + H+ (R04543, EC 1.1.1.100). Catalysed by 3-oxoacyl-[acyl-carrier protein] reductase: NLK61_11145.
(27) (3R)-3-Hydroxypalmitoyl-[acyl-carrier protein] => trans-Hexadec-2-enoyl-[acp]. (3R)-3-Hydroxypalmitoyl-[acyl-carrier protein] <=> trans-Hexadec-2-enoyl-[acp] + H2O (R04544, EC 4.2.1.59). Catalysed by 3-hydroxyacyl-[acyl-carrier protein] dehydratase / trans-2-decenoyl-[acyl-carrier protein] isomerase: fabA; 3-hydroxyacyl-[acyl-carrier-protein] dehydratase: fabZ.
(28) trans-Hexadec-2-enoyl-[acp] => Hexadecanoyl-[acp]. Hexadecanoyl-[acp] + NAD+ <=> trans-Hexadec-2-enoyl-[acp] + NADH + H+ (R04969, EC 1.3.1.9). Catalysed by enoyl-[acyl-carrier protein] reductase / trans-2-enoyl-CoA reductase (NAD+): fabV.

Further reactions:
* Acetyl-CoA => Malonyl-CoA. ATP + Acetyl-CoA + HCO3- <=> ADP + Orthophosphate + Malonyl-CoA (R00742, EC 6.4.1.2). Catalysed by acetyl-CoA carboxylase carboxyl transferase subunit beta: accD (NLK61_23525); acetyl-CoA carboxylase biotin carboxyl carrier protein: NLK61_24685.
* Malonyl-CoA => Malonyl-[acyl-carrier protein]. Malonyl-CoA + Acyl-carrier protein <=> CoA + Malonyl-[acyl-carrier protein] (R01626, EC 2.3.1.39). Catalysed by [acyl-carrier-protein] S-malonyltransferase: fabD (NLK61_05200).
* Hexadecanoic acid => Palmitoyl-CoA. ATP + Hexadecanoic acid + CoA <=> AMP + Palmitoyl-CoA + Diphosphate (R01280, EC 6.2.1.3). Catalysed by long-chain-fatty-acid---CoA ligase: fadD2 (NLK61_19800), fadD1 (NLK61_19805), NLK61_28045.
* 3-Oxostearoyl-[acp] => (3R)-3-Hydroxyoctadecanoyl-[acyl-carrier protein]. 3-Oxostearoyl-[acp] + NADPH + H+ <=> (3R)-3-Hydroxyoctadecanoyl-[acyl-carrier protein] + NADP+ (R07763, EC 1.1.1.100). Catalysed by 3-oxoacyl-[acyl-carrier protein] reductase: NLK61_11145.
* (3R)-3-Hydroxyoctadecanoyl-[acyl-carrier protein] => (2E)-Octadecenoyl-[acp]. (3R)-3-Hydroxyoctadecanoyl-[acyl-carrier protein] <=> (2E)-Octadecenoyl-[acp] + H2O (R07764, EC 2.3.1.-, 4.2.1.-). Catalysed by 3-hydroxyacyl-[acyl-carrier-protein] dehydratase: fabZ.

Modules complete in this genome:
* beta-Oxidation, acyl-CoA synthesis (M00086)
* Fatty acid biosynthesis, elongation (M00083)
* beta-Oxidation (M00087)
